One subsystem of bin31_SPAdes_re-assembly_contigs.fa_assembly.RAST.mdl (vicru93/Community-scale-metabolic-modelling-in-AD), a genome-scale metabolic model of an organism or community that the file does not name: 8 reactions and 12 genes.
The model file names no subsystems; reactions are grouped by the subsystem or pathway that their identifiers have in BiGG, VMH, KEGG or MetaCyc, so a group may be only a fragment of its pathway.

1. pyridoxine 5'-phosphate synthase, EC 2.6.99.2
   1-deoxy-D-xylulose5-phosphate + 3-Amino-2-oxopropyl phosphate => 2 H2O + Phosphate + H+ + Pyridoxine phosphate  (cytosol)
   Genes: bin31_SPAdes_re-assembly_contigs.fa_assembly.RAST.CDS.616_mRNA and bin31_SPAdes_re-assembly_contigs.fa_assembly.RAST.CDS.616

2. Pyridoxine 5-phosphate:oxygen oxidoreductase (deaminating), EC 1.4.3.5
   O2 + Pyridoxine phosphate => Pyridoxal phosphate + H2O2  (cytosol)
   Genes: bin31_SPAdes_re-assembly_contigs.fa_assembly.RAST.CDS.591_mRNA and bin31_SPAdes_re-assembly_contigs.fa_assembly.RAST.CDS.591

3. Pyridoxamine-5'-phosphate:oxygen oxidoreductase (deaminating), EC 1.4.3.5
   H2O + O2 + Pyridoxamine phosphate => NH3 + Pyridoxal phosphate + H2O2  (cytosol)
   Genes: bin31_SPAdes_re-assembly_contigs.fa_assembly.RAST.CDS.591_mRNA and bin31_SPAdes_re-assembly_contigs.fa_assembly.RAST.CDS.591

4. NAD-dependent threonine 4-phosphate dehydrogenase, EC 1.1.1.262
   NAD + 4-(Phosphonooxy)-threonine <=> NADH + H+ + 2-Amino-3-oxo-4-phosphonooxybutyrate  (cytosol)
   Genes: bin31_SPAdes_re-assembly_contigs.fa_assembly.RAST.CDS.1681_mRNA and bin31_SPAdes_re-assembly_contigs.fa_assembly.RAST.CDS.1681

5. 4-phospho-D-erythronate:NAD+ 2-oxidoreductase, EC 1.1.1.290
   NAD + 4-Phosphoerythronate <=> NADH + H+ + 2-Oxo-3-hydroxy-4-phosphobutanoate  (cytosol)
   Genes: bin31_SPAdes_re-assembly_contigs.fa_assembly.RAST.CDS.1202 and bin31_SPAdes_re-assembly_contigs.fa_assembly.RAST.CDS.1202_mRNA

6. O-Phospho-4-hydroxy-L-threonine:2-oxoglutarate aminotransferase, EC 2.6.1.52
   2-Oxoglutarate + 4-(Phosphonooxy)-threonine <=> L-Glutamate + 2-Oxo-3-hydroxy-4-phosphobutanoate  (cytosol)
   Genes: bin31_SPAdes_re-assembly_contigs.fa_assembly.RAST.CDS.1468 and bin31_SPAdes_re-assembly_contigs.fa_assembly.RAST.CDS.1468_mRNA

7. O-Phospho-4-hydroxy-L-threonine phospho-lyase (adding water), EC 4.2.3.1
   H2O + 4-(Phosphonooxy)-threonine => Phosphate + 4-Hydroxy-L-threonine  (cytosol)
   Genes: bin31_SPAdes_re-assembly_contigs.fa_assembly.RAST.CDS.1678_mRNA and bin31_SPAdes_re-assembly_contigs.fa_assembly.RAST.CDS.1678

8. Pyridoxal 5-phosphate synthase
   L-Glutamine + Glyceraldehyde3-phosphate + D-Ribulose5-phosphate => 3 H2O + Phosphate + Pyridoxal phosphate + L-Glutamate + H+  (cytosol)

Genes: bin31_SPAdes_re-assembly_contigs.fa_assembly.RAST.CDS.616_mRNA, bin31_SPAdes_re-assembly_contigs.fa_assembly.RAST.CDS.616, bin31_SPAdes_re-assembly_contigs.fa_assembly.RAST.CDS.591_mRNA, bin31_SPAdes_re-assembly_contigs.fa_assembly.RAST.CDS.591, bin31_SPAdes_re-assembly_contigs.fa_assembly.RAST.CDS.1681_mRNA, bin31_SPAdes_re-assembly_contigs.fa_assembly.RAST.CDS.1681, bin31_SPAdes_re-assembly_contigs.fa_assembly.RAST.CDS.1202, bin31_SPAdes_re-assembly_contigs.fa_assembly.RAST.CDS.1202_mRNA, bin31_SPAdes_re-assembly_contigs.fa_assembly.RAST.CDS.1678_mRNA, bin31_SPAdes_re-assembly_contigs.fa_assembly.RAST.CDS.1678, bin31_SPAdes_re-assembly_contigs.fa_assembly.RAST.CDS.1468, bin31_SPAdes_re-assembly_contigs.fa_assembly.RAST.CDS.1468_mRNA

Subsystem: Vitamin B6 metabolism